A KEGG organism pathway
Organism: Sulfurovum indicum (Prokaryotes > Bacteria > Campylobacterota > Sulfurovum)
Projected from a reference pathway through KEGG orthologs, so not all of it need apply to this organism.

[Reaction sequence 1]
Step 1: Pyruvate => (S)-2-Acetolactate. (S)-2-Acetolactate + CO2 <=> 2 Pyruvate (R00226, EC 2.2.1.6). Catalysed by acetolactate synthase I/II/III large subunit: IMZ28_02920; acetolactate synthase I/III small subunit: ilvN (IMZ28_02925).
Step 2: (S)-2-Acetolactate <=> 3-Hydroxy-3-methyl-2-oxobutanoic acid (R05071, EC 1.1.1.86). Catalysed by ketol-acid reductoisomerase: ilvC (IMZ28_08830).
Step 3: 3-Hydroxy-3-methyl-2-oxobutanoic acid => (R)-2,3-Dihydroxy-3-methylbutanoate. (R)-2,3-Dihydroxy-3-methylbutanoate + NADP+ <=> 3-Hydroxy-3-methyl-2-oxobutanoic acid + NADPH + H+ (R04440, EC 1.1.1.86). Catalysed by ketol-acid reductoisomerase: ilvC.
  Alternative to steps 2-3: (S)-2-Acetolactate => (R)-2,3-Dihydroxy-3-methylbutanoate. (R)-2,3-Dihydroxy-3-methylbutanoate + NADP+ <=> (S)-2-Acetolactate + NADPH + H+ (R04439, EC 1.1.1.86). Catalysed by ketol-acid reductoisomerase: ilvC.
Step 4: (R)-2,3-Dihydroxy-3-methylbutanoate => 3-Methyl-2-oxobutanoic acid. (R)-2,3-Dihydroxy-3-methylbutanoate <=> 3-Methyl-2-oxobutanoic acid + H2O (R04441, EC 4.2.1.9). Catalysed by dihydroxy-acid dehydratase: ilvD (IMZ28_00600).
Step 5: 3-Methyl-2-oxobutanoic acid <=> L-Valine. L-Valine + 2-Oxoglutarate <=> 3-Methyl-2-oxobutanoic acid + L-Glutamate (R01214, EC 2.6.1.42). Catalysed by branched-chain amino acid aminotransferase: IMZ28_09590.
Step 6: New starting compound: 2-Oxobutanoate => (S)-2-Aceto-2-hydroxybutanoate. Pyruvate + 2-Oxobutanoate <=> (S)-2-Aceto-2-hydroxybutanoate + CO2 (R08648, EC 2.2.1.6). Catalysed by acetolactate synthase I/II/III large subunit: IMZ28_02920; acetolactate synthase I/III small subunit: ilvN.
Step 7: (S)-2-Aceto-2-hydroxybutanoate <=> (R)-3-Hydroxy-3-methyl-2-oxopentanoate (R05069, EC 1.1.1.86). Catalysed by ketol-acid reductoisomerase: ilvC.
Step 8: (R)-3-Hydroxy-3-methyl-2-oxopentanoate => (R)-2,3-Dihydroxy-3-methylpentanoate. (R)-2,3-Dihydroxy-3-methylpentanoate + NADP+ <=> (R)-3-Hydroxy-3-methyl-2-oxopentanoate + NADPH + H+ (R05068, EC 1.1.1.86). Catalysed by ketol-acid reductoisomerase: ilvC.
Step 9: (R)-2,3-Dihydroxy-3-methylpentanoate => (S)-3-Methyl-2-oxopentanoic acid. (R)-2,3-Dihydroxy-3-methylpentanoate <=> (S)-3-Methyl-2-oxopentanoic acid + H2O (R05070, EC 4.2.1.9). Catalysed by dihydroxy-acid dehydratase: ilvD.
Step 10: (S)-3-Methyl-2-oxopentanoic acid <=> L-Isoleucine. L-Isoleucine + 2-Oxoglutarate <=> (S)-3-Methyl-2-oxopentanoic acid + L-Glutamate (R02199, EC 2.6.1.42). Catalysed by branched-chain amino acid aminotransferase: IMZ28_09590.

[Reaction sequence 2]
Step 1: L-Aspartate => 4-Phospho-L-aspartate. ATP + L-Aspartate <=> ADP + 4-Phospho-L-aspartate (R00480, EC 2.7.2.4). Catalysed by aspartate kinase: IMZ28_08705.
Step 2: 4-Phospho-L-aspartate => L-Aspartate 4-semialdehyde. L-Aspartate 4-semialdehyde + Orthophosphate + NADP+ <=> 4-Phospho-L-aspartate + NADPH + H+ (R02291, EC 1.2.1.11). Catalysed by aspartate-semialdehyde dehydrogenase: IMZ28_03730.
Step 3: L-Aspartate 4-semialdehyde => (2S,4S)-4-Hydroxy-2,3,4,5-tetrahydrodipicolinate. L-Aspartate 4-semialdehyde + Pyruvate <=> (2S,4S)-4-Hydroxy-2,3,4,5-tetrahydrodipicolinate + H2O (R10147, EC 4.3.3.7). Catalysed by 4-hydroxy-tetrahydrodipicolinate synthase: IMZ28_07645.
Step 4: (2S,4S)-4-Hydroxy-2,3,4,5-tetrahydrodipicolinate => 2,3,4,5-Tetrahydrodipicolinate. 2,3,4,5-Tetrahydrodipicolinate + NAD+ + H2O <=> (2S,4S)-4-Hydroxy-2,3,4,5-tetrahydrodipicolinate + NADH + H+ (R04198, EC 1.17.1.8). Catalysed by 4-hydroxy-tetrahydrodipicolinate reductase: IMZ28_09615. Alternatively: 2,3,4,5-Tetrahydrodipicolinate + NADP+ + H2O <=> (2S,4S)-4-Hydroxy-2,3,4,5-tetrahydrodipicolinate + NADPH + H+ (R04199, EC 1.17.1.8). Catalysed by 4-hydroxy-tetrahydrodipicolinate reductase: IMZ28_09615.
Step 5: 2,3,4,5-Tetrahydrodipicolinate => N-Succinyl-2-L-amino-6-oxoheptanedioate. Succinyl-CoA + 2,3,4,5-Tetrahydrodipicolinate + H2O <=> CoA + N-Succinyl-2-L-amino-6-oxoheptanedioate (R04365, EC 2.3.1.117). Catalysed by 2,3,4,5-tetrahydropyridine-2,6-dicarboxylate N-succinyltransferase: IMZ28_04040.
Step 6: N-Succinyl-2-L-amino-6-oxoheptanedioate => N-Succinyl-LL-2,6-diaminoheptanedioate. N-Succinyl-LL-2,6-diaminoheptanedioate + 2-Oxoglutarate <=> N-Succinyl-2-L-amino-6-oxoheptanedioate + L-Glutamate (R04475, EC 2.6.1.17). Catalysed by acetylornithine/N-succinyldiaminopimelate aminotransferase: IMZ28_07980.
Step 7: N-Succinyl-LL-2,6-diaminoheptanedioate => LL-2,6-Diaminoheptanedioate. N-Succinyl-LL-2,6-diaminoheptanedioate + H2O <=> Succinate + LL-2,6-Diaminoheptanedioate (R02734, EC 3.5.1.18). Catalysed by succinyl-diaminopimelate desuccinylase: dapE (IMZ28_08465).
Step 8: LL-2,6-Diaminoheptanedioate <=> meso-2,6-Diaminoheptanedioate (R02735, EC 5.1.1.7). Catalysed by diaminopimelate epimerase: IMZ28_10760.
Step 9: meso-2,6-Diaminoheptanedioate => L-Lysine. meso-2,6-Diaminoheptanedioate <=> L-Lysine + CO2 (R00451, EC 4.1.1.20). Catalysed by diaminopimelate decarboxylase: lysA (IMZ28_02005).

[Reaction sequence 3]
Step 1: 5-Phospho-alpha-D-ribose 1-diphosphate => 1-(5-Phospho-D-ribosyl)-ATP. 1-(5-Phospho-D-ribosyl)-ATP + Diphosphate <=> ATP + 5-Phospho-alpha-D-ribose 1-diphosphate (R01071, EC 2.4.2.17). Catalysed by ATP phosphoribosyltransferase: IMZ28_08910.
Step 2: 1-(5-Phospho-D-ribosyl)-ATP => Phosphoribosyl-AMP. 1-(5-Phospho-D-ribosyl)-ATP + H2O <=> Phosphoribosyl-AMP + Diphosphate (R04035, EC 3.6.1.31). Catalysed by phosphoribosyl-AMP cyclohydrolase / phosphoribosyl-ATP pyrophosphohydrolase: IMZ28_09600.
Step 3: Phosphoribosyl-AMP => 5-(5-Phospho-D-ribosylaminoformimino)-1-(5-phosphoribosyl)-imidazole-4-carboxamide. Phosphoribosyl-AMP + H2O <=> 5-(5-Phospho-D-ribosylaminoformimino)-1-(5-phosphoribosyl)-imidazole-4-carboxamide (R04037, EC 3.5.4.19). Catalysed by phosphoribosyl-AMP cyclohydrolase / phosphoribosyl-ATP pyrophosphohydrolase: IMZ28_09600.
Step 4: 5-(5-Phospho-D-ribosylaminoformimino)-1-(5-phosphoribosyl)-imidazole-4-carboxamide <=> N-(5'-Phospho-D-1'-ribulosylformimino)-5-amino-1-(5''-phospho-D-ribosyl)-4-imidazolecarboxamide (R04640, EC 5.3.1.16). Catalysed by phosphoribosylformimino-5-aminoimidazole carboxamide ribotide isomerase: hisA (IMZ28_02290).
Step 5: N-(5'-Phospho-D-1'-ribulosylformimino)-5-amino-1-(5''-phospho-D-ribosyl)-4-imidazolecarboxamide => D-erythro-1-(Imidazol-4-yl)glycerol 3-phosphate. N-(5'-Phospho-D-1'-ribulosylformimino)-5-amino-1-(5''-phospho-D-ribosyl)-4-imidazolecarboxamide + L-Glutamine <=> D-erythro-1-(Imidazol-4-yl)glycerol 3-phosphate + 1-(5'-Phosphoribosyl)-5-amino-4-imidazolecarboxamide + L-Glutamate (R04558, EC 4.3.2.10). Catalysed by imidazole glycerol-phosphate synthase subunit HisF: hisF (IMZ28_00410), hisF (IMZ28_03920); imidazole glycerol-phosphate synthase subunit HisH: hisH (IMZ28_02295), hisH (IMZ28_03915).
Step 6: D-erythro-1-(Imidazol-4-yl)glycerol 3-phosphate => 3-(Imidazol-4-yl)-2-oxopropyl phosphate. D-erythro-1-(Imidazol-4-yl)glycerol 3-phosphate <=> 3-(Imidazol-4-yl)-2-oxopropyl phosphate + H2O (R03457, EC 4.2.1.19). Catalysed by imidazoleglycerol-phosphate dehydratase: hisB (IMZ28_06350).
Step 7: 3-(Imidazol-4-yl)-2-oxopropyl phosphate => L-Histidinol phosphate. L-Histidinol phosphate + 2-Oxoglutarate <=> 3-(Imidazol-4-yl)-2-oxopropyl phosphate + L-Glutamate (R03243, EC 2.6.1.9). Catalysed by histidinol-phosphate aminotransferase: IMZ28_02015.
Step 8: L-Histidinol phosphate => L-Histidinol. L-Histidinol phosphate + H2O <=> L-Histidinol + Orthophosphate (R03013, EC 3.1.3.15). Catalysed by histidinol-phosphatase (PHP family): IMZ28_09220.
Step 9: L-Histidinol => L-Histidinal. L-Histidinol + NAD+ <=> L-Histidinal + NADH + H+ (R03012, EC 1.1.1.23). Catalysed by histidinol dehydrogenase: hisD (IMZ28_03000).
Step 10: L-Histidinal => L-Histidine. L-Histidinal + H2O + NAD+ <=> L-Histidine + NADH + H+ (R01163, EC 1.1.1.23). Catalysed by histidinol dehydrogenase: hisD.

[Reaction sequence 4]
Step 1: Phosphoenolpyruvate + D-Erythrose 4-phosphate => 2-Dehydro-3-deoxy-D-arabino-heptonate 7-phosphate. Phosphoenolpyruvate + D-Erythrose 4-phosphate + H2O <=> 2-Dehydro-3-deoxy-D-arabino-heptonate 7-phosphate + Orthophosphate (R01826, EC 2.5.1.54). Catalysed by 3-deoxy-7-phosphoheptulonate synthase: IMZ28_08655.
Step 2: 2-Dehydro-3-deoxy-D-arabino-heptonate 7-phosphate => 3-Dehydroquinate. 2-Dehydro-3-deoxy-D-arabino-heptonate 7-phosphate <=> 3-Dehydroquinate + Orthophosphate (R03083, EC 4.2.3.4). Catalysed by 3-dehydroquinate synthase: IMZ28_05845.
Step 3: 3-Dehydroquinate => 3-Dehydroshikimate. 3-Dehydroquinate <=> 3-Dehydroshikimate + H2O (R03084, EC 4.2.1.10). Catalysed by 3-dehydroquinate dehydratase II: aroQ (IMZ28_04690).
Step 4: 3-Dehydroshikimate => Shikimate. Shikimate + NADP+ <=> 3-Dehydroshikimate + NADPH + H+ (R02413, EC 1.1.1.25). Catalysed by shikimate dehydrogenase: IMZ28_08570.
Step 5: Shikimate => Shikimate 3-phosphate. ATP + Shikimate <=> ADP + Shikimate 3-phosphate (R02412, EC 2.7.1.71). Catalysed by shikimate kinase: IMZ28_10015.
Step 6: Shikimate 3-phosphate => 5-O-(1-Carboxyvinyl)-3-phosphoshikimate. Phosphoenolpyruvate + Shikimate 3-phosphate <=> Orthophosphate + 5-O-(1-Carboxyvinyl)-3-phosphoshikimate (R03460, EC 2.5.1.19). Catalysed by 3-phosphoshikimate 1-carboxyvinyltransferase: aroA (IMZ28_08155).
Step 7: 5-O-(1-Carboxyvinyl)-3-phosphoshikimate => Chorismate. 5-O-(1-Carboxyvinyl)-3-phosphoshikimate <=> Chorismate + Orthophosphate (R01714, EC 4.2.3.5). Catalysed by chorismate synthase: aroC (IMZ28_01015).

[Reaction sequence 5]
Step 1: Chorismate => Anthranilate. Chorismate + Ammonia <=> Anthranilate + Pyruvate + H2O (R00985, EC 4.1.3.27). Catalysed by anthranilate synthase component I: IMZ28_08565; anthranilate synthase component II: IMZ28_08265. Alternatively: Chorismate + L-Glutamine <=> Anthranilate + Pyruvate + L-Glutamate (R00986, EC 4.1.3.27). Catalysed by anthranilate synthase component I: IMZ28_08565; anthranilate synthase component II: IMZ28_08265.
Step 2: Anthranilate => N-(5-Phospho-D-ribosyl)anthranilate. N-(5-Phospho-D-ribosyl)anthranilate + Diphosphate <=> Anthranilate + 5-Phospho-alpha-D-ribose 1-diphosphate (R01073, EC 2.4.2.18). Catalysed by anthranilate phosphoribosyltransferase: trpD (IMZ28_04060).
Step 3: N-(5-Phospho-D-ribosyl)anthranilate <=> 1-(2-Carboxyphenylamino)-1-deoxy-D-ribulose 5-phosphate (R03509, EC 5.3.1.24). Catalysed by phosphoribosylanthranilate isomerase: IMZ28_01570.
Step 4: 1-(2-Carboxyphenylamino)-1-deoxy-D-ribulose 5-phosphate => Indoleglycerol phosphate. 1-(2-Carboxyphenylamino)-1-deoxy-D-ribulose 5-phosphate <=> Indoleglycerol phosphate + CO2 + H2O (R03508, EC 4.1.1.48). Catalysed by indole-3-glycerol phosphate synthase: trpC (IMZ28_03435).
Step 5: Indoleglycerol phosphate => L-Tryptophan. L-Serine + Indoleglycerol phosphate <=> L-Tryptophan + D-Glyceraldehyde 3-phosphate + H2O (R02722, EC 4.2.1.20). Catalysed by tryptophan synthase alpha chain: IMZ28_01820; tryptophan synthase beta chain: trpB (IMZ28_02950), trpB (IMZ28_04940).

[Reaction sequence 6]
Step 1: L-Aspartate => 4-Phospho-L-aspartate. Reaction R00480 (IMZ28_08705), as in step 1 of reaction sequence 2.
Step 2: 4-Phospho-L-aspartate => L-Aspartate 4-semialdehyde. Reaction R02291 (IMZ28_03730), as in step 2 of reaction sequence 2.
Step 3: L-Aspartate 4-semialdehyde => L-Homoserine. L-Homoserine + NAD+ <=> L-Aspartate 4-semialdehyde + NADH + H+ (R01773, EC 1.1.1.3). Catalysed by homoserine dehydrogenase: IMZ28_09655. Alternatively: L-Homoserine + NADP+ <=> L-Aspartate 4-semialdehyde + NADPH + H+ (R01775, EC 1.1.1.3). Catalysed by homoserine dehydrogenase: IMZ28_09655.
Step 4: L-Homoserine => O-Phospho-L-homoserine. ATP + L-Homoserine <=> ADP + O-Phospho-L-homoserine (R01771, EC 2.7.1.39). Catalysed by homoserine kinase: IMZ28_02195; homoserine kinase type II: IMZ28_03985.
Step 5: O-Phospho-L-homoserine => L-Threonine. O-Phospho-L-homoserine + H2O <=> L-Threonine + Orthophosphate (R01466, EC 4.2.3.1). Catalysed by threonine synthase: IMZ28_07870.

[Reaction sequence 7]
Step 1: L-Glutamate => N-Acetyl-L-glutamate. Acetyl-CoA + L-Glutamate <=> CoA + N-Acetyl-L-glutamate (R00259, EC 2.3.1.1). Catalysed by amino-acid N-acetyltransferase: IMZ28_06325; glutamate N-acetyltransferase / amino-acid N-acetyltransferase: argJ (IMZ28_01550).
Step 2: N-Acetyl-L-glutamate => N-Acetyl-L-glutamate 5-phosphate. ATP + N-Acetyl-L-glutamate <=> ADP + N-Acetyl-L-glutamate 5-phosphate (R02649, EC 2.7.2.8). Catalysed by acetylglutamate kinase: argB (IMZ28_07885).
Step 3: N-Acetyl-L-glutamate 5-phosphate => N-Acetyl-L-glutamate 5-semialdehyde. N-Acetyl-L-glutamate 5-semialdehyde + Orthophosphate + NADP+ <=> N-Acetyl-L-glutamate 5-phosphate + NADPH + H+ (R03443, EC 1.2.1.38). Catalysed by N-acetyl-gamma-glutamyl-phosphate reductase: IMZ28_04440.
Step 4: N-Acetyl-L-glutamate 5-semialdehyde => N-Acetylornithine. N-Acetylornithine + 2-Oxoglutarate <=> N-Acetyl-L-glutamate 5-semialdehyde + L-Glutamate (R02283, EC 2.6.1.11). Catalysed by acetylornithine/N-succinyldiaminopimelate aminotransferase: IMZ28_07980.
Step 5: N-Acetylornithine => L-Ornithine. N-Acetylornithine + L-Glutamate <=> L-Ornithine + N-Acetyl-L-glutamate (R02282, EC 2.3.1.35). Catalysed by glutamate N-acetyltransferase / amino-acid N-acetyltransferase: argJ.

[Reaction sequence 8]
Step 1: D-Fructose 6-phosphate + D-Glyceraldehyde 3-phosphate <=> D-Erythrose 4-phosphate + D-Xylulose 5-phosphate (R01067, EC 2.2.1.1). Catalysed by transketolase: tkt (IMZ28_10000).
Step 2: D-Erythrose 4-phosphate + D-Fructose 6-phosphate <=> Sedoheptulose 7-phosphate + D-Glyceraldehyde 3-phosphate. Sedoheptulose 7-phosphate + D-Glyceraldehyde 3-phosphate <=> D-Erythrose 4-phosphate + D-Fructose 6-phosphate (R08575, EC 2.2.1.2). Catalysed by transaldolase: IMZ28_01980.
Step 3: Sedoheptulose 7-phosphate + D-Glyceraldehyde 3-phosphate <=> D-Ribose 5-phosphate + D-Xylulose 5-phosphate (R01641, EC 2.2.1.1). Catalysed by transketolase: tkt.
Step 4: D-Xylulose 5-phosphate <=> D-Ribulose 5-phosphate. D-Ribulose 5-phosphate <=> D-Xylulose 5-phosphate (R01529, EC 5.1.3.1). Catalysed by ribulose-phosphate 3-epimerase: rpe (IMZ28_01565).
Step 5: D-Ribulose 5-phosphate <=> D-Ribose 5-phosphate. D-Ribose 5-phosphate <=> D-Ribulose 5-phosphate (R01056, EC 5.3.1.6). Catalysed by ribose 5-phosphate isomerase B: rpiB (IMZ28_04960).

[Reaction sequence 9]
Step 1: Oxaloacetate + Acetyl-CoA => Citrate. Citrate + CoA <=> Acetyl-CoA + H2O + Oxaloacetate (R00351, EC 2.3.3.1). Catalysed by citrate synthase: IMZ28_00445.
Step 2: Citrate => Isocitrate. Citrate <=> cis-Aconitate + H2O (R01325, EC 4.2.1.3). Catalysed by aconitate hydratase 2 / 2-methylisocitrate dehydratase: IMZ28_06860. Then: Isocitrate <=> cis-Aconitate + H2O (R01900, EC 4.2.1.3). Catalysed by aconitate hydratase 2 / 2-methylisocitrate dehydratase: IMZ28_06860. Alternatively: Citrate <=> Isocitrate (R01324, EC 4.2.1.3). Catalysed by aconitate hydratase 2 / 2-methylisocitrate dehydratase: IMZ28_06860.
Step 3: Isocitrate => 2-Oxoglutarate. Isocitrate + NADP+ <=> Oxalosuccinate + NADPH + H+ (R01899, EC 1.1.1.42). Catalysed by isocitrate dehydrogenase: IMZ28_08090. Then: Oxalosuccinate <=> 2-Oxoglutarate + CO2 (R00268, EC 1.1.1.42). Catalysed by isocitrate dehydrogenase: IMZ28_08090. Alternatively: Isocitrate + NADP+ <=> 2-Oxoglutarate + CO2 + NADPH + H+ (R00267, EC 1.1.1.42). Catalysed by isocitrate dehydrogenase: IMZ28_08090.

[Reaction sequence 10]
Step 1: L-Glutamate => L-Glutamyl 5-phosphate. ATP + L-Glutamate <=> ADP + L-Glutamyl 5-phosphate (R00239, EC 2.7.2.11). Catalysed by glutamate 5-kinase: proB (IMZ28_03125).
Step 2: L-Glutamyl 5-phosphate => L-Glutamate 5-semialdehyde. L-Glutamate 5-semialdehyde + Orthophosphate + NADP+ <=> L-Glutamyl 5-phosphate + NADPH + H+ (R03313, EC 1.2.1.41). Catalysed by glutamate-5-semialdehyde dehydrogenase: IMZ28_03250.
Step 3: L-Glutamate 5-semialdehyde => (S)-1-Pyrroline-5-carboxylate. L-Glutamate 5-semialdehyde <=> (S)-1-Pyrroline-5-carboxylate + H2O (R03314). Non-enzymatic.
Step 4: (S)-1-Pyrroline-5-carboxylate => L-Proline. L-Proline + NADP+ <=> (S)-1-Pyrroline-5-carboxylate + NADPH + H+ (R01251, EC 1.5.1.2). Catalysed by pyrroline-5-carboxylate reductase: IMZ28_03245.

[Reaction sequence 11]
Step 1: Carbamoyl phosphate + L-Ornithine => L-Citrulline. Carbamoyl phosphate + L-Ornithine <=> Orthophosphate + L-Citrulline (R01398, EC 2.1.3.3). Catalysed by ornithine carbamoyltransferase: argF (IMZ28_01860).
Step 2: L-Citrulline + L-Aspartate => N-(L-Arginino)succinate. ATP + L-Citrulline + L-Aspartate <=> AMP + Diphosphate + N-(L-Arginino)succinate (R01954, EC 6.3.4.5). Catalysed by argininosuccinate synthase: IMZ28_03480.
Step 3: N-(L-Arginino)succinate => L-Arginine + Fumarate. N-(L-Arginino)succinate <=> Fumarate + L-Arginine (R01086, EC 4.3.2.1). Catalysed by argininosuccinate lyase: argH (IMZ28_08225).

[Reaction sequence 12]
Step 1: L-Serine => O-Acetyl-L-serine. L-Serine + Acetyl-CoA <=> O-Acetyl-L-serine + CoA (R00586, EC 2.3.1.30). Catalysed by serine O-acetyltransferase: IMZ28_00205, cysE (IMZ28_06960).
Step 2: O-Acetyl-L-serine + Hydrogen sulfide => L-Cysteine. O-Acetyl-L-serine + Hydrogen sulfide <=> L-Cysteine + Acetate (R00897, EC 2.5.1.47). Catalysed by cysteine synthase: cysK (IMZ28_09025).

[Reaction sequence 13 (genes listed for only part of it)]
Step 1: L-Aspartate => 4-Phospho-L-aspartate. Reaction R00480 (IMZ28_08705), as in step 1 of reaction sequence 2.
Step 2: 4-Phospho-L-aspartate => L-Aspartate 4-semialdehyde. Reaction R02291 (IMZ28_03730), as in step 2 of reaction sequence 2.
Step 3: L-Aspartate 4-semialdehyde => L-Homoserine. Reaction R01773 (IMZ28_09655), as in step 3 of reaction sequence 6. Alternatively: Reaction R01775 (IMZ28_09655), as in step 3 of reaction sequence 6.
Step 4: L-Homoserine => O-Succinyl-L-homoserine. Succinyl-CoA + L-Homoserine <=> CoA + O-Succinyl-L-homoserine (R01777, EC 2.3.1.46). Catalysed by homoserine O-acetyltransferase/O-succinyltransferase: IMZ28_03075.
Step 5: O-Succinyl-L-homoserine => L-Cystathionine. Reaction R03260. No gene is listed for this step.
Step 6: From the product of step 3: L-Homoserine => O-Phospho-L-homoserine. Reaction R01771 (IMZ28_02195, IMZ28_03985), as in step 4 of reaction sequence 6.
Step 7: O-Phospho-L-homoserine => L-Cystathionine. Reaction R13363. No gene is listed for this step.
Step 8: L-Cystathionine => L-Homocysteine. L-Cystathionine + H2O <=> L-Homocysteine + Ammonia + Pyruvate (R01286, EC 4.4.1.13). Catalysed by cysteine-S-conjugate beta-lyase: IMZ28_08975.
Step 9: L-Homocysteine => L-Methionine. 5-Methyltetrahydrofolate + L-Homocysteine <=> Tetrahydrofolate + L-Methionine (R00946, EC 2.1.1.13). Catalysed by 5-methyltetrahydrofolate--homocysteine methyltransferase: metH (IMZ28_02945). Alternatively: 5-Methyltetrahydropteroyltri-L-glutamate + L-Homocysteine <=> Tetrahydropteroyltri-L-glutamate + L-Methionine (R04405, EC 2.1.1.14). Catalysed by 5-methyltetrahydropteroyltriglutamate--homocysteine methyltransferase: metE (IMZ28_08360).

[Reaction sequence 14 (genes listed for only part of it)]
Step 1: Glycerone phosphate <=> D-Glyceraldehyde 3-phosphate. D-Glyceraldehyde 3-phosphate <=> Glycerone phosphate (R01015, EC 5.3.1.1). Catalysed by triosephosphate isomerase (TIM): IMZ28_01270.
Step 2: D-Glyceraldehyde 3-phosphate <=> 3-Phospho-D-glyceroyl phosphate. D-Glyceraldehyde 3-phosphate + Orthophosphate + NAD+ <=> 3-Phospho-D-glyceroyl phosphate + NADH + H+ (R01061, EC 1.2.1.12). Catalysed by glyceraldehyde 3-phosphate dehydrogenase (phosphorylating): gap (IMZ28_01260), IMZ28_06770, IMZ28_09515.
Step 3: 3-Phospho-D-glyceroyl phosphate <=> 3-Phospho-D-glycerate. ATP + 3-Phospho-D-glycerate <=> ADP + 3-Phospho-D-glyceroyl phosphate (R01512, EC 2.7.2.3). Catalysed by phosphoglycerate kinase: IMZ28_01265.
Step 4: 3-Phospho-D-glycerate <=> 2-Phospho-D-glycerate. 2-Phospho-D-glycerate <=> 3-Phospho-D-glycerate (R01518, EC 5.4.2.12). Catalysed by 2,3-bisphosphoglycerate-independent phosphoglycerate mutase: IMZ28_01345.
Step 5: 2-Phospho-D-glycerate <=> Phosphoenolpyruvate. 2-Phospho-D-glycerate <=> Phosphoenolpyruvate + H2O (R00658, EC 4.2.1.11). Catalysed by enolase 1/2/3: eno (IMZ28_10405).
Step 6: Phosphoenolpyruvate => Pyruvate. Reaction R00200. No gene is listed for this step.

[Reaction sequence 15]
Step 1: Chorismate <=> Prephenate (R01715, EC 5.4.99.5). Catalysed by chorismate mutase / prephenate dehydratase: pheA (IMZ28_02010).
Step 2: Prephenate => 3-(4-Hydroxyphenyl)pyruvate. Prephenate + NAD+ <=> 3-(4-Hydroxyphenyl)pyruvate + CO2 + NADH + H+ (R01728, EC 1.3.1.12). Catalysed by prephenate dehydrogenase: IMZ28_02130.
Step 3: 3-(4-Hydroxyphenyl)pyruvate => L-Tyrosine. L-Tyrosine + 2-Oxoglutarate <=> 3-(4-Hydroxyphenyl)pyruvate + L-Glutamate (R00734, EC 2.6.1.1, 2.6.1.9). Catalysed by aspartate aminotransferase: IMZ28_06965; histidinol-phosphate aminotransferase: IMZ28_02015.

[Reaction sequence 16 (genes listed for only part of it)]
Step 1: Pyruvate => (R)-2-Methylmalate. Reaction R07399. No gene is listed for this step.
Step 2: (R)-2-Methylmalate => 2-Methylmaleate. (R)-2-Methylmalate <=> 2-Methylmaleate + H2O (R03896, EC 4.2.1.35). Catalysed by 3-isopropylmalate/(R)-2-methylmalate dehydratase large subunit: IMZ28_10080; 3-isopropylmalate/(R)-2-methylmalate dehydratase small subunit: IMZ28_03375.
Step 3: 2-Methylmaleate => D-erythro-3-Methylmalate. 2-Methylmaleate + H2O <=> D-erythro-3-Methylmalate (R03898, EC 4.2.1.35). Catalysed by 3-isopropylmalate/(R)-2-methylmalate dehydratase large subunit: IMZ28_10080; 3-isopropylmalate/(R)-2-methylmalate dehydratase small subunit: IMZ28_03375.
Step 4: D-erythro-3-Methylmalate => 2-Oxobutanoate. 2-Oxobutanoate + CO2 + NADH + H+ <=> D-erythro-3-Methylmalate + NAD+ (R00994, EC 1.1.1.85). Catalysed by 3-isopropylmalate dehydrogenase: leuB (IMZ28_03380).

[Reaction sequence 17 (genes listed for only part of it)]
Step 1: 3-Phospho-D-glycerate <=> 3-Phosphonooxypyruvate. 3-Phospho-D-glycerate + NAD+ <=> 3-Phosphonooxypyruvate + NADH + H+ (R01513, EC 1.1.1.95). Catalysed by D-3-phosphoglycerate dehydrogenase / 2-oxoglutarate reductase: IMZ28_08145.
Step 2: 3-Phosphonooxypyruvate <=> O-Phospho-L-serine. Reaction R04173. No gene is listed for this step.
Step 3: O-Phospho-L-serine => L-Serine. O-Phospho-L-serine + H2O <=> L-Serine + Orthophosphate (R00582, EC 3.1.3.3). Catalysed by phosphoserine phosphatase: serB (IMZ28_04470).

[Reaction sequence 18 (genes listed for only part of it)]
Step 1: D-Ribulose 5-phosphate + Formaldehyde <=> D-arabino-Hex-3-ulose 6-phosphate. Reaction R05338. No gene is listed for this step.
Step 2: D-arabino-Hex-3-ulose 6-phosphate <=> D-Fructose 6-phosphate. Reaction R05339. No gene is listed for this step.
Step 3: D-Fructose 6-phosphate <=> D-Fructose 1,6-bisphosphate. ATP + D-Fructose 6-phosphate <=> ADP + D-Fructose 1,6-bisphosphate (R00756, EC 2.7.1.11). Catalysed by 6-phosphofructokinase 1: IMZ28_05090.
Step 4: D-Fructose 1,6-bisphosphate <=> D-Glyceraldehyde 3-phosphate. D-Fructose 1,6-bisphosphate <=> Glycerone phosphate + D-Glyceraldehyde 3-phosphate (R01068, EC 4.1.2.13). Catalysed by fructose-bisphosphate aldolase, class II: fbaA (IMZ28_02990).

[Further reactions]
  L-Threonine => 2-Oxobutanoate. L-Threonine <=> 2-Oxobutanoate + Ammonia (R00996, EC 4.3.1.19). Catalysed by threonine dehydratase: IMZ28_02900.
  L-Methionine => S-Adenosyl-L-methionine. Orthophosphate + Diphosphate + S-Adenosyl-L-methionine <=> ATP + L-Methionine + H2O (R00177, EC 2.5.1.6). Catalysed by S-adenosylmethionine synthetase: IMZ28_02030, IMZ28_05100.
  S-Ribosyl-L-homocysteine => L-Homocysteine. S-Ribosyl-L-homocysteine <=> (S)-4,5-Dihydroxypentane-2,3-dione + L-Homocysteine (R01291, EC 4.4.1.21). Catalysed by S-ribosylhomocysteine lyase: luxS (IMZ28_09825).
  Prephenate => Phenylpyruvate. Prephenate <=> Phenylpyruvate + H2O + CO2 (R01373, EC 4.2.1.51). Catalysed by chorismate mutase / prephenate dehydratase: pheA.
  Phenylpyruvate => L-Phenylalanine. L-Phenylalanine + 2-Oxoglutarate <=> Phenylpyruvate + L-Glutamate (R00694, EC 2.6.1.1, 2.6.1.9). Catalysed by aspartate aminotransferase: IMZ28_06965; histidinol-phosphate aminotransferase: IMZ28_02015.
  L-Arogenate => L-Phenylalanine. L-Arogenate <=> L-Phenylalanine + H2O + CO2 (R00691, EC 4.2.1.51). Catalysed by chorismate mutase / prephenate dehydratase: pheA.
  D-Ribose 5-phosphate => 5-Phospho-alpha-D-ribose 1-diphosphate. ATP + D-Ribose 5-phosphate <=> AMP + 5-Phospho-alpha-D-ribose 1-diphosphate (R01049, EC 2.7.6.1). Catalysed by ribose-phosphate pyrophosphokinase: IMZ28_04730.
  Pyruvate => Oxaloacetate. ATP + Pyruvate + HCO3- <=> ADP + Orthophosphate + Oxaloacetate (R00344, EC 6.4.1.1). Catalysed by pyruvate carboxylase subunit A: accC (IMZ28_07420); pyruvate carboxylase subunit B: IMZ28_04510.
  3-Methyl-2-oxobutanoic acid => alpha-Isopropylmalate. alpha-Isopropylmalate + CoA <=> Acetyl-CoA + 3-Methyl-2-oxobutanoic acid + H2O (R01213, EC 2.3.3.13). Catalysed by 2-isopropylmalate synthase: IMZ28_02275.
  alpha-Isopropylmalate => (2R,3S)-3-Isopropylmalate. (2R,3S)-3-Isopropylmalate <=> alpha-Isopropylmalate (R10170, EC 4.2.1.33). Catalysed by 3-isopropylmalate/(R)-2-methylmalate dehydratase large subunit: IMZ28_10080; 3-isopropylmalate/(R)-2-methylmalate dehydratase small subunit: IMZ28_03375.
  (2R,3S)-3-Isopropylmalate => 4-Methyl-2-oxopentanoate. (2R,3S)-3-Isopropylmalate + NAD+ <=> 4-Methyl-2-oxopentanoate + CO2 + NADH + H+ (R10052, EC 1.1.1.85). Catalysed by 3-isopropylmalate dehydrogenase: leuB.
  L-Aspartate <=> Oxaloacetate. L-Aspartate + 2-Oxoglutarate <=> Oxaloacetate + L-Glutamate (R00355, EC 2.6.1.1). Catalysed by aspartate aminotransferase: IMZ28_06965.
  L-Aspartate => L-Asparagine. ATP + L-Aspartate + L-Glutamine + H2O <=> AMP + Diphosphate + L-Asparagine + L-Glutamate (R00578, EC 6.3.5.4). Catalysed by asparagine synthase (glutamine-hydrolysing): IMZ28_01910.
  L-Glutamate => L-Glutamine. ATP + L-Glutamate + Ammonia <=> ADP + Orthophosphate + L-Glutamine (R00253, EC 6.3.1.2). Catalysed by glutamine synthetase: glnA (IMZ28_09225).
  L-Glutamine => L-Glutamate. 2 L-Glutamate + NADP+ <=> L-Glutamine + 2-Oxoglutarate + NADPH + H+ (R00114, EC 1.4.1.13). Catalysed by glutamate synthase (NADPH) large chain: gltB (IMZ28_04225); glutamate synthase (NADPH) small chain: IMZ28_06745.
  Glycine <=> L-Serine. 5,10-Methylenetetrahydrofolate + Glycine + H2O <=> Tetrahydrofolate + L-Serine (R00945, EC 2.1.2.1). Catalysed by glycine hydroxymethyltransferase: IMZ28_08515.
  L-Serine => Pyruvate. L-Serine <=> Pyruvate + Ammonia (R00220, EC 4.3.1.19). Catalysed by threonine dehydratase: IMZ28_02900.
  (S)-1-Pyrroline-5-carboxylate => L-Proline. L-Proline + NAD+ <=> (S)-1-Pyrroline-5-carboxylate + NADH + H+ (R01248, EC 1.5.1.2). Catalysed by pyrroline-5-carboxylate reductase: IMZ28_03245.
  O-Phospho-L-serine => L-Cysteine. O-Phospho-L-serine + Hydrogen sulfide <=> L-Cysteine + Orthophosphate (R07274, EC 2.5.1.47). Catalysed by cysteine synthase: cysK.
  L-Histidinol => L-Histidine. L-Histidinol + 2 NAD+ + H2O <=> L-Histidine + 2 NADH + 2 H+ (R01158, EC 1.1.1.23). Catalysed by histidinol dehydrogenase: hisD.
  L-Leucine <=> 4-Methyl-2-oxopentanoate. L-Leucine + 2-Oxoglutarate <=> 4-Methyl-2-oxopentanoate + L-Glutamate (R01090, EC 2.6.1.42). Catalysed by branched-chain amino acid aminotransferase: IMZ28_09590.

The pathway described above: Biosynthesis of amino acids - Sulfurovum indicum
KEGG pathway sinu01230
Class: Pathway map

[Modules complete in this genome]
  Valine/isoleucine biosynthesis, pyruvate => valine / 2-oxobutanoate => isoleucine (M00019)
  Cysteine biosynthesis, serine => cysteine (M00021)
  Shikimate pathway, phosphoenolpyruvate + erythrose-4P => chorismate (M00022)
  Tryptophan biosynthesis, chorismate => tryptophan (M00023)
  Histidine biosynthesis, PRPP => histidine (M00026)
  Ornithine biosynthesis, glutamate => ornithine (M00028)
  Citrate cycle, first carbon oxidation, oxaloacetate => 2-oxoglutarate (M00010)
  PRPP biosynthesis, ribose-5P => PRPP (M00005)
  Pentose phosphate pathway, non-oxidative phase, fructose-6P => ribose-5P (M00007)
  Proline biosynthesis, glutamate => proline (M00015)
  Lysine biosynthesis, succinyl-DAP pathway, aspartate => lysine (M00016)
  Threonine biosynthesis, aspartate => homoserine => threonine (M00018)
  Isoleucine biosynthesis, threonine => 2-oxobutanoate => isoleucine (M00570)
  Leucine biosynthesis, 2-oxoisovalerate => 2-oxoisocaproate (M00432)
  Arginine biosynthesis, ornithine => arginine (M00844)
